Geraniol degradation in Escherichia coli DEC1B
Subsystem of AGORA2 Escherichia coli DEC1B, a genome-scale metabolic model of Escherichia coli DEC1B, version 2.01. It holds 4 reactions and 9 genes.

1. geranyl-diphosphate diphosphate-lyase [(3R)-linalool-forming] (GDPDPL)
   Geranyl diphosphate + H2O <-> (3R)-Linalool + Diphosphate  (cytosol)
   Genes: WP_001295939.1 or BC88_RS18755

2. geranial:NAD+ oxidoreductase (GRNLOR)
   H2O + NAD+ + trans-Citral <-> Geranic acid + 2 H+ + NADH  (cytosol)
   Genes: WP_000799949.1 or BC88_RS06005 or WP_001289165.1

3. 3-hydroxy-5-methylhex-4-enoyl-CoA:NAD+ oxidoreductase (HMHOR)
   3-Hydroxy-5-methylhex-4-enoyl-CoA + NAD+ <-> 5-Methyl-3-oxo-4-hexenoyl-CoA + H+ + NADH  (cytosol)
   Genes: BC88_RS03675 or BC88_RS11570

4. 3-hydroxy-3-(4-methylpent-3-en-1-yl)glutaryl-CoA acetate-lyase (HMPGCOAAL)
   3-Hydroxy-3-(4-methylpent-3-en-1-yl)glutaryl-CoA <-> 7-Methyl-3-oxo-6-octenoyl-CoA + Acetate  (cytosol)
   Genes: BC88_RS06935 or WP_000224714.1